One subsystem of Path2Models BMID000000142805, a genome-scale metabolic model of Streptococcus suis S735: 29 reactions and 24 genes.
The model assigns no subsystems; reactions are grouped by the KEGG pathway of their KEGG reaction, so a group may be only a fragment of its pathway. Arrows are two-way because the pipeline did not curate directions.

reaction | equation | compartment | EC | gene rule | PMID
alpha-D-Glucose 1-phosphate 1,6-phosphomutase | alpha-D-glucose 6-phosphate(2-) <=> alpha-D-glucose 1-phosphate(2-) | intracellular | 5.4.2.10, 5.4.2.2, 5.4.2.5, 5.4.2.6, 5.4.2.8 | YYK_03050 | -
UTP:alpha-D-glucose-1-phosphate uridylyltransferase | H(+) + diphosphate(3-) + UDP-D-glucose(2-) <=> H(+) + UTP (3-) + alpha-D-glucose 1-phosphate(2-) | intracellular | 2.7.7.9 | YYK_08815 | -
UDP-glucose:alpha-D-galactose-1-phosphate uridylyltransferase | alpha-D-galactose 1-phosphate(2-) + UDP-D-glucose(2-) <=> alpha-D-glucose 1-phosphate(2-) + UDP-alpha-D-galactose | intracellular | 2.7.7.12 | YYK_01560 | -
UDP-glucose 4-epimerase | UDP-D-glucose(2-) <=> UDP-alpha-D-galactose | intracellular | 5.1.3.2 | YYK_06030 | -
UTP:alpha-D-galactose-1-phosphate uridylyltransferase | H(+) + diphosphate(3-) + UDP-alpha-D-galactose <=> H(+) + UTP (3-) + alpha-D-galactose 1-phosphate(2-) | intracellular | 2.7.7.10 | YYK_01560 | -
ATP:D-galactose 1-phosphotransferase | H(+) + alpha-D-galactose 1-phosphate(2-) + ADP <=> ATP + D-galactopyranose | intracellular | 2.7.1.6 | YYK_01555 | -
R03634 | raffinose + D-galactopyranose <=> stachyose + H2O | intracellular | 3.2.1.22 | YYK_00750 or YYK_06530 | -
Stachyose fructohydrolase | stachyose + H2O <=> beta-D-fructofuranose + manninotriose | intracellular | 3.2.1.26 | YYK_05575 or YYK_07765 | -
R05549 | melibiose + D-galactopyranose <=> manninotriose + H2O | intracellular | 3.2.1.22 | YYK_00750 or YYK_06530 | -
Raffinose fructohydrolase | H2O + raffinose <=> melibiose + beta-D-fructofuranose | intracellular | 3.2.1.26 | YYK_05575 or YYK_07765 | -
melibiose galactohydrolase | melibiose + H2O <=> D-glucopyranose + D-galactopyranose | intracellular | 3.2.1.20, 3.2.1.22 | YYK_00750 or YYK_06530 | -
Raffinose galactohydrolase | H2O + raffinose <=> sucrose + D-galactopyranose | intracellular | 3.2.1.22 | YYK_00750 or YYK_06530 | -
Galactosylglycerol galactohydrolase | H2O + 3-beta-D-galactosyl-sn-glycerol <=> alditol + D-galactopyranose | intracellular | 3.2.1.22 | YYK_00750 or YYK_06530 | -
Epimelibiose galactohydrolase | H2O + Epimelibiose <=> D-mannopyranose + D-galactopyranose | intracellular | 3.2.1.22 | YYK_00750 or YYK_06530 | -
Melibiitol galactohydrolase | H2O + 1-O-β-D-glucopyranosyl-D-mannitol <=> D-glucitol + D-galactopyranose | intracellular | 3.2.1.22 | YYK_00750 or YYK_06530 | -
3-O-alpha-D-Galactosyl-1D-myo-inositol galactohydrolase | H2O + alpha-D-galactosyl-(1->3)-1D-myo-inositol <=> myo-inositol + D-galactopyranose | intracellular | 3.2.1.22 | YYK_00750 or YYK_06530 | -
Galactan galactohydrolase | H2O + galactan <=> galactan + D-galactopyranose | intracellular | 3.2.1.23 | YYK_01930 | -
UTP:D-Tagatose 6-phosphate 1-phosphotransferase | 2 H(+) + D-tagatose 1,6-bisphosphate + UDP <=> UTP (3-) + D-tagatofuranose 6-phosphate(2-) | intracellular | 2.7.1.11 | YYK_02355 or YYK_04245 | -
ATP:D-tagatose-6-phosphate 1-phosphotransferase | H(+) + D-tagatose 1,6-bisphosphate + ADP <=> ATP + D-tagatofuranose 6-phosphate(2-) | intracellular | 2.7.1.11, 2.7.1.144, 2.7.1.145, 2.7.1.56 | YYK_04245 or YYK_02355 | -
CTP:D-Tagatose 6-phosphate 1-phosphotransferase | 2 H(+) + D-tagatose 1,6-bisphosphate + CDP <=> CTP(3-) + D-tagatofuranose 6-phosphate(2-) | intracellular | 2.7.1.11 | YYK_02355 or YYK_04245 | -
ITP:D-Tagatose 6-phosphate 1-phosphotransferase | 2 H(+) + D-tagatose 1,6-bisphosphate + IDP <=> ITP(3-) + D-tagatofuranose 6-phosphate(2-) | intracellular | 2.7.1.11 | YYK_02355 or YYK_04245 | -
D-Galactose 6-phosphate ketol-isomerase | D-tagatofuranose 6-phosphate(2-) <=> D-galactose 6-phosphate | intracellular | 5.3.1.26 | YYK_04255 or YYK_04260 | -
Lactose 6-phosphate 6-phosphogalactohydrolase | H2O + lactose 6-phosphate <=> beta-D-glucose + D-galactose 6-phosphate | intracellular | 3.2.1.85 | YYK_04220 | -
ATP:alpha-D-glucose 6-phosphotransferase | H(+) + alpha-D-glucose 6-phosphate(2-) + ADP <=> ATP + alpha-D-glucose | intracellular | 2.7.1.1, 2.7.1.2 | YYK_03710 | -
alpha-D-Glucose 6-phosphate phosphohydrolase | H2O + alpha-D-glucose 6-phosphate(2-) <=> phosphate + alpha-D-glucose | intracellular | 3.1.3.9 | YYK_03710 | -
D-tagatose 1,6-bisphosphate D-glyceraldehyde-3-phosphate-lyase (glycerone-phosphate-forming) | D-tagatose 1,6-bisphosphate <=> D-glyceraldehyde 3-phosphate + glycerone phosphate | intracellular | 4.1.2.40 | YYK_04240 or YYK_05205 | -
Protein-N(pai)-phosphohistidine:sugar N(pai)-phosphotransferase | 2 H(+) + lactose 6-phosphate + Protein histidine <=> lactose + Protein N(pi)-phospho-L-histidine | intracellular | 2.7.1.69 | YYK_04225 or YYK_04230 | -
Protein-N(pai)-phosphohistidine:N-Acetyl-D-galactosamine N(pai)-phosphotransferase | 2 H(+) + Protein histidine + N-acetyl-D-galactosamine 6-phosphate <=> N-acetyl-D-galactosamine + Protein N(pi)-phospho-L-histidine | intracellular | 2.7.1.69 | YYK_05015 or YYK_05020 or YYK_05025 or YYK_05035 | -
Protein-N(pai)-phosphohistidine:D-Galactosamine N(pai)-phosphotransferase | 2 H(+) + D-galactosamine 6-phosphate + Protein histidine <=> Protein N(pi)-phospho-L-histidine + D-Chondrosamine | intracellular | 2.7.1.69 | YYK_05035 | -

Genes: YYK_03050, YYK_03710, YYK_08815, YYK_00750, YYK_06530, YYK_04245, YYK_02355, YYK_04240, YYK_05205, YYK_04220, YYK_05575, YYK_07765, YYK_04225, YYK_04230, YYK_06030, YYK_01560, YYK_01555, YYK_01930, YYK_04255, YYK_04260, YYK_05015, YYK_05020, YYK_05025, YYK_05035

Subsystem: Galactose metabolism